De Novo Triacylglycerol Biosynthesis TG(18:4(6Z,9Z,12Z,15Z)/20:0/22:5(7Z,10Z,13Z,16Z,19Z)) (SMP0067294, PW068304)

Organism: Mus musculus
Category: Metabolic
Propagated by homology from PW026666

Description:
A triglyceride (TG, triacylglycerol, TAG, or triacylglyceride) is an ester derived from glycerol and three fatty acids. Triglycerides are the main constituents of body fat in humans and other animals, as well as vegetable fat. They are also present in the blood to enable the bidirectional transference of adipose fat and blood glucose from the liver, and are a major component of human skin oils (Wikipedia). De novo biosynthesis of triglycerides is also known as the phosphatidic acid pathway, and it is mainly associated with the liver and adipose tissue. All membrane-localized enzymes are coloured dark green in the image. First, dihydroxyacetone phosphate (or glycerone phosphate) from glycolysis is used by the cytosolic enzyme glycerol-3-phosphate dehydrogenase [NAD(+)] to synthesize sn-glycerol 3-phosphate. Second, the mitochondrial outer membrane enzyme glycerol-3-phosphate acyltransferase esterifies an acyl-group to the sn-1 position of sn-glycerol 3-phosphate to form 1-acyl-sn-glycerol 3-phosphate (lysophosphatidic acid or LPA). The next three steps are localized to the endoplasmic reticulum membrane. The enzyme 1-acyl-sn-glycerol-3-phosphate acyltransferase converts LPA into phosphatidic acid (1,2-diacyl-sn-glycerol 3-phosphate) by esterifying an acyl-group to the sn-2 position of the glycerol backbone. Next, magnesium-dependent phosphatidate phosphatase catalyzes the conversion of phosphatidic acid into diacylglycerol. Last, the enzyme diacylglycerol O-acyltransferase synthesizes triacylglycerol from diacylglycerol and a fatty acyl-CoA.

Reactions:
1. NADH + Dihydroxyacetone phosphate + Hydrogen Ion => NAD + Glycerol 3-phosphate; catalysed by Glycerol-3-phosphate dehydrogenase [NAD(+)], cytoplasmic (Gpd1)
2. Glycerol 3-phosphate + Stearidonoyl-CoA => Coenzyme A + LPA(18:4(6Z,9Z,12Z,15Z)/0:0); catalysed by Glycerol-3-phosphate acyltransferase 1, mitochondrial (Gpam)
3. Transport: LPA(18:4(6Z,9Z,12Z,15Z)/0:0) [Mitochondrial Outer Membrane] => LPA(18:4(6Z,9Z,12Z,15Z)/0:0) [Endoplasmic Reticulum Membrane]
4. Eicosanoyl-CoA + LPA(18:4(6Z,9Z,12Z,15Z)/0:0) => Coenzyme A + PA(18:4(6Z,9Z,12Z,15Z)/20:0); catalysed by 1-acyl-sn-glycerol-3-phosphate acyltransferase beta (Agpat2)
5. Water + PA(18:4(6Z,9Z,12Z,15Z)/20:0) => DG(18:4(6Z,9Z,12Z,15Z)/20:0/0:0) + Phosphate; catalysed by Phosphatidate phosphatase LPIN1 (Lpin1)
6. Clupanodonoyl-CoA + DG(18:4(6Z,9Z,12Z,15Z)/20:0/0:0) => Coenzyme A + TG(18:4(6Z,9Z,12Z,15Z)/20:0/22:5(7Z,10Z,13Z,16Z,19Z)); catalysed by Diacylglycerol O-acyltransferase 1 (Dgat1)

Linked pathways:
Glycolysis via Dihydroxyacetone phosphate

Proteins:
Diacylglycerol O-acyltransferase 1 (Dgat1, Q9Z2A7); Glycerol-3-phosphate acyltransferase 1, mitochondrial (Gpam, Q61586); Phosphatidate phosphatase LPIN1 (Lpin1, Q91ZP3); 1-acyl-sn-glycerol-3-phosphate acyltransferase beta (Agpat2, Q8K3K7); Glycerol-3-phosphate dehydrogenase [NAD(+)], cytoplasmic (Gpd1, P13707)

Metabolites:
Clupanodonoyl-CoA; Coenzyme A; DG(18:4(6Z,9Z,12Z,15Z)/20:0/0:0); Dihydroxyacetone phosphate; Eicosanoyl-CoA; Glycerol 3-phosphate; Hydrogen Ion; LPA(18:4(6Z,9Z,12Z,15Z)/0:0); NAD; NADH; PA(18:4(6Z,9Z,12Z,15Z)/20:0); Phosphate; Stearidonoyl-CoA; TG(18:4(6Z,9Z,12Z,15Z)/20:0/22:5(7Z,10Z,13Z,16Z,19Z)); Water

References:
PMID 8944226